EMBL GEMs Oligella urethralis DSM 7531: Valine, leucine, and isoleucine metabolism
Organism: Oligella urethralis DSM 7531
16 reactions and 11 genes.
The model file names no subsystems; reactions are grouped by the subsystem or pathway that their identifiers have in BiGG, VMH, KEGG or MetaCyc, so a group may be only a fragment of its pathway.

1. 3-hydroxyisobutyryl-CoA hydrolase, EC 3.1.2.4
   H2O + (S)-3-Hydroxyisobutyryl-CoA -> CoA + H+ + 3-Hydroxy-2-methylpropanoate  (cytosol)

2. 3-hydroxyisobutyrate dehydrogenase, EC 1.1.1.35
   NAD+ + 3-Hydroxy-2-methylpropanoate -> H+ + NADH + (S)-Methylmalonate semialdehyde  (cytosol)
   Genes: mmsB

3. Acetolactate synthase, EC 2.2.1.6
   H+ + 2 Pyruvate -> (S)-2-Acetolactate + CO2  (cytosol)
   Genes: ilvN and ilvB

4. Ketol-acid reductoisomerase (2,3-dihydroxy-3-methylbutanoate), EC 1.1.1.86
   (R)-2,3-Dihydroxy-3-methylbutanoate + NADP+ <-> (S)-2-Acetolactate + H+ + NADPH  (cytosol)
   Genes: ilvC

5. Acyl CoA dehydrogenase  isobutyryl CoA, EC 1.3.99.2
   O2 + 2 Isobutyryl-CoA -> 2 H2O + 2 2-Methylprop-2-enoyl-CoA  (cytosol)
   Genes: DYH35_RS10245

6. Dihydroxy-acid dehydratase (2,3-dihydroxy-3-methylbutanoate), EC 4.2.1.9
   (R)-2,3-Dihydroxy-3-methylbutanoate -> 3-Methyl-2-oxobutanoate + H2O  (cytosol)
   Genes: ilvD

7. 2-isopropylmalate synthase, EC 2.3.3.13
   3-Methyl-2-oxobutanoate + Acetyl-CoA + H2O -> 3-Carboxy-3-hydroxy-4-methylpentanoate + CoA + H+  (cytosol)
   Genes: leuA

8. 2-isopropylmalate hydratase, EC 4.2.1.33
   2-Isopropylmaleate + H2O <-> 3-Carboxy-3-hydroxy-4-methylpentanoate  (cytosol)
   Genes: leuC and leuD

9. 3-isopropylmalate dehydrogenase, EC 1.1.1.85
   3-Carboxy-2-hydroxy-4-methylpentanoate + NAD+ -> 3-Carboxy-4-methyl-2-oxopentanoate + H+ + NADH  (cytosol)
   Genes: leuB

10. 2-Oxo-4-methyl-3-carboxypentanoate decarboxylation, EC 1.1.1.85
   3-Carboxy-4-methyl-2-oxopentanoate + H+ -> 4-Methyl-2-oxopentanoate + CO2  (cytosol)
   Genes: none (spontaneous)

11. L leucine dehydrogenase, EC 1.4.1.9
   H2O + L-Leucine + NAD+ <-> 4-Methyl-2-oxopentanoate + H+ + NADH + Ammonium  (cytosol)

12. 3-isopropylmalate dehydratase, EC 4.2.1.33
   3-Carboxy-2-hydroxy-4-methylpentanoate <-> 2-Isopropylmaleate + H2O  (cytosol)
   Genes: leuC and leuD

13. L-threonine deaminase, EC 4.3.1.19
   L-Threonine -> 2-Oxobutanoate + Ammonium  (cytosol)
   Genes: ilvA

14. 2-aceto-2-hydroxybutanoate synthase, EC 2.2.1.6
   2-Oxobutanoate + H+ + Pyruvate -> (S)-2-Aceto-2-hydroxybutanoate + CO2  (cytosol)
   Genes: ilvN and ilvB

15. Ketol-acid reductoisomerase (2-Acetolactate), EC 1.1.1.86
   (S)-2-Aceto-2-hydroxybutanoate + H+ + NADPH <-> (R)-2,3-Dihydroxy-3-methylpentanoate + NADP+  (cytosol)
   Genes: ilvC

16. Dihydroxy-acid dehydratase (2,3-dihydroxy-3-methylpentanoate), EC 4.2.1.9
   (R)-2,3-Dihydroxy-3-methylpentanoate -> (S)-3-Methyl-2-oxopentanoate + H2O  (cytosol)
   Genes: ilvD

Genes: ilvN, ilvB, DYH35_RS10245, ilvD, mmsB, leuB, leuC, leuD, leuA, ilvC, ilvA